Toluene degradation - Burkholderia sp. JP2-270
KEGG pathway burk00623
Organism: Burkholderia sp. JP2-270 (Prokaryotes > Bacteria > Betaproteobacteria > Burkholderia)
Genes are placed on KEGG's reference pathway by orthology. The organism may not use every step.
Class: Metabolism > Xenobiotics biodegradation and metabolism

## Reactions
Benzaldehyde => Benzoate. Benzaldehyde + NAD+ + H2O <=> Benzoate + NADH + H+ (R01419, EC 1.2.1.28). Catalysed by benzaldehyde dehydrogenase (NAD): DM992_41140, DM992_41230, DM992_18240.
3-Hydroxybenzaldehyde => 3-Hydroxybenzoate. 3-Hydroxybenzaldehyde + NAD+ + H2O <=> 3-Hydroxybenzoate + NADH + H+ (R07667, EC 1.2.1.28). Catalysed by benzaldehyde dehydrogenase (NAD): DM992_41140, DM992_41230, DM992_18240.
4-Hydroxybenzaldehyde => 4-Hydroxybenzoate. 4-Hydroxybenzaldehyde + NAD+ + H2O <=> 4-Hydroxybenzoate + NADH + H+ (R01293, EC 1.2.1.28). Catalysed by benzaldehyde dehydrogenase (NAD): DM992_41140, DM992_41230, DM992_18240.
4-Methylcatechol => 3-Methyl-cis,cis-hexadienedioate. 4-Methylcatechol + Oxygen <=> 3-Methyl-cis,cis-hexadienedioate (R05299, EC 1.13.11.1). Catalysed by catechol 1,2-dioxygenase: catA (DM992_29650), catA (DM992_37890).
3-Methyl-cis,cis-hexadienedioate => 4-Methylmuconolactone. 4-Methylmuconolactone <=> 3-Methyl-cis,cis-hexadienedioate (R05300, EC 5.5.1.1). Catalysed by muconate cycloisomerase: DM992_29655, DM992_37885.
3-Methyl-cis,cis-hexadienedioate <=> 3-Methylmuconolactone (R09229, EC 5.5.1.1). Catalysed by muconate cycloisomerase: DM992_29655, DM992_37885.
3-Chloro-2-methyldienelactone => 3-Chloro-2-methylmaleylacetate. 3-Chloro-2-methyldienelactone + H2O <=> 3-Chloro-2-methylmaleylacetate (R09220, EC 3.1.1.45). Catalysed by carboxymethylenebutenolidase: DM992_30170, DM992_33700, DM992_35190, DM992_02895.
2-Chloro-5-methyl-cis-dienelactone => 2-Chloro-5-methylmaleylacetate. 2-Chloro-5-methyl-cis-dienelactone + H2O <=> 2-Chloro-5-methylmaleylacetate (R09222, EC 3.1.1.45). Catalysed by carboxymethylenebutenolidase: DM992_30170, DM992_33700, DM992_35190, DM992_02895.
2-Chloro-5-methylmaleylacetate => 5-Methylmaleylacetate. 2-Chloro-5-methylmaleylacetate + NADH + H+ <=> 5-Methylmaleylacetate + NAD+ + Hydrochloric acid (R09223, EC 1.3.1.32). Catalysed by maleylacetate reductase: DM992_27840.
5-Methylmaleylacetate => 2-Methyl-3-oxoadipate. 5-Methylmaleylacetate + NADH + H+ <=> 2-Methyl-3-oxoadipate + NAD+ (R09224, EC 1.3.1.32). Catalysed by maleylacetate reductase: DM992_27840.
